Flagellar assembly - Streptococcus pneumoniae ST556 (serotype 19F)
KEGG pathway snd02040
Organism: Streptococcus pneumoniae ST556 (serotype 19F) (Prokaryotes > Bacteria > Bacilli > Streptococcus)
Derived from the reference map by orthology, which does not show that the pathway is active here.
Class: Cellular Processes > Cell motility

## Genes
- MYY_0231: amino acid ABC transporter substrate-binding protein [K02424]
- MYY_1120: RNA polymerase sigma factor RpoD [K03086]
